Cardiolipin Biosynthesis CL(13:0/14:0/i-16:0/a-17:0) (SMP0225783)

Organism: Homo sapiens
Category: Metabolite Pathway / Metabolic

Summary:
Cardiolipin (CL) is an important component of the inner mitochondrial membrane where it constitutes about 20% of the total lipid composition. It is essential for the optimal function of numerous enzymes that are involved in mitochondrial energy metabolism (Wikipedia). Cardiolipin biosynthesis occurs mainly in the mitochondria, but there also exists an alternative synthesis route for CDP-diacylglycerol that takes place in the endoplasmic reticulum. This second route may supplement this pathway. All membrane-localized enzymes are coloured dark green in the image. First, dihydroxyacetone phosphate (or glycerone phosphate) from glycolysis is used by the cytosolic enzyme glycerol-3-phosphate dehydrogenase [NAD(+)] to synthesize sn-glycerol 3-phosphate. Second, the mitochondrial outer membrane enzyme glycerol-3-phosphate acyltransferase esterifies an acyl-group to the sn-1 position of sn-glycerol 3-phosphate to form 1-acyl-sn-glycerol 3-phosphate (lysophosphatidic acid or LPA). Third, the enzyme 1-acyl-sn-glycerol-3-phosphate acyltransferase converts LPA into phosphatidic acid (PA or 1,2-diacyl-sn-glycerol 3-phosphate) by esterifying an acyl-group to the sn-2 position of the glycerol backbone. PA is then transferred to the inner mitochondrial membrane to continue cardiolipin synthesis. Fourth, magnesium-dependent phosphatidate cytidylyltransferase catalyzes the conversion of PA into CDP-diacylglycerol. Fifth, CDP-diacylglycerol--glycerol-3-phosphate 3-phosphatidyltransferase synthesizes phosphatidylglycerophosphate (PGP). Sixth, phosphatidylglycerophosphatase and protein-tyrosine phosphatase dephosphorylates PGP to form phosphatidylglycerol (PG). Last, cardiolipin synthase catalyzes the synthesis of cardiolipin by transferring a phosphatidyl group from a second CDP-diacylglycerol to PG. It requires a divalent metal cation cofactor.

Proteins:
Glycerol-3-phosphate dehydrogenase [NAD(+)], cytoplasmic (GPD1, P21695); 1-Acyl-sn-glycerol-3-phosphate acyltransferase epsilon (AGPAT5, Q9NUQ2); Phosphatidate cytidylyltransferase 2 (CDS2, O95674); CDP-diacylglycerol--glycerol-3-phosphate 3-phosphatidyltransferase, mitochondrial (PGS1, Q32NB8); Phosphatidylglycerophosphatase and protein-tyrosine phosphatase 1 (PTPMT1, Q8WUK0); Cardiolipin synthase (CRLS1, Q9UJA2); Glycerol-3-phosphate acyltransferase

Genes in the diagram:
GPAM

Metabolites:
CDP-DG(i-16:0/a-17:0); Coenzyme A; Cytidine monophosphate; Cytidine triphosphate; Dihydroxyacetone phosphate; Glycerol 3-phosphate; Hydrogen Ion; NAD; NADH; PG(16:0/16:0); Phosphate; Pyrophosphate; Tetradecanoyl-CoA ; Tridecanoyl-CoA; Water

Reactions among these elements:
1. Dihydroxyacetone phosphate + NADH => Glycerol 3-phosphate + NAD; catalysed by Glycerol-3-phosphate dehydrogenase [NAD(+)], cytoplasmic (GPD1)

References:
PMID 16678169, PMID 21173190, PMID 22409430, PMID 16460752, PMID 24549054, PMID 7772607, PMID 14702039, PMID 17974005